Pathway: Terpenoid backbone biosynthesis - Bacillus sp. KH172YL63
KEGG pathway back00900
Organism: Bacillus sp. KH172YL63 (Prokaryotes > Bacteria > Bacilli > Bacillus)
The steps and any description are KEGG's general ones. This genome's genes are matched to them by orthology.
Only part of this genome's gene assignments is listed here.
Class: Metabolism > Metabolism of terpenoids and polyketides

C10-C20 isoprenoid biosynthesis, bacteria (module M00364, partly present)
1) Dimethylallyl diphosphate + Isopentenyl diphosphate => Geranyl diphosphate. Dimethylallyl diphosphate + Isopentenyl diphosphate <=> Diphosphate + Geranyl diphosphate (R01658, EC 2.5.1.1). Catalysed by geranylgeranyl diphosphate synthase, type II: ispA (KH172YL63_28150).
2) Geranyl diphosphate + Isopentenyl diphosphate => trans,trans-Farnesyl diphosphate. Geranyl diphosphate + Isopentenyl diphosphate <=> Diphosphate + trans,trans-Farnesyl diphosphate (R02003, EC 2.5.1.10). Catalysed by geranylgeranyl diphosphate synthase, type II: ispA.
3) trans,trans-Farnesyl diphosphate + Isopentenyl diphosphate => Geranylgeranyl diphosphate. trans,trans-Farnesyl diphosphate + Isopentenyl diphosphate <=> Diphosphate + Geranylgeranyl diphosphate (R02061, EC 2.5.1.29). Catalysed by geranylgeranyl diphosphate synthase, type II: ispA.

Further reactions
* 2-C-Methyl-D-erythritol 2,4-cyclodiphosphate => 1-Hydroxy-2-methyl-2-butenyl 4-diphosphate. 2-C-Methyl-D-erythritol 2,4-cyclodiphosphate + 2 Reduced ferredoxin <=> 1-Hydroxy-2-methyl-2-butenyl 4-diphosphate + H2O + 2 Oxidized ferredoxin (R08689, EC 1.17.7.1). Catalysed by (E)-4-hydroxy-3-methylbut-2-enyl-diphosphate synthase: ispG (KH172YL63_29700).
* 2-C-Methyl-D-erythritol 2,4-cyclodiphosphate => 1-Hydroxy-2-methyl-2-butenyl 4-diphosphate. 1-Hydroxy-2-methyl-2-butenyl 4-diphosphate + H2O + Oxidized flavodoxin <=> 2-C-Methyl-D-erythritol 2,4-cyclodiphosphate + Reduced flavodoxin (R10859, EC 1.17.7.3). Catalysed by (E)-4-hydroxy-3-methylbut-2-enyl-diphosphate synthase: ispG.
